Citric acid cycle in Erysipelotrichaceae nov ERR2230080
Subsystem of AGORA2 Erysipelotrichaceae nov ERR2230080, a genome-scale metabolic model of Erysipelotrichaceae nov ERR2230080, version 2.01. It holds 11 reactions and 7 genes.

reaction | equation | compartment | EC | gene rule | PMID
ACONTa: aconitase (half-reaction A, Citrate hydro-lyase) | Citrate <-> cis-Aconitate + Water | cytosol | 4.2.1.3 | unknown gene and ERR2230080.contigs.RAST.CDS.1959 | -
ACONTb: aconitase (half-reaction B, Isocitrate hydro-lyase) | cis-Aconitate + Water <-> Isocitrate | cytosol | 4.2.1.3 | unknown gene and ERR2230080.contigs.RAST.CDS.1959 | -
ICDHx: isocitrate dehydrogenase NAD | Isocitrate + Nicotinamide adenine dinucleotide <-> 2-Oxoglutarate + Carbon dioxide + Nicotinamide adenine dinucleotide - reduced | cytosol | 1.1.1.41 | ERR2230080.contigs.RAST.CDS.1958 | -
OAASr: Oxaloacetate synthase, reversible | Citrate + Coenzyme A + proton <-> Acetyl-CoA + Water + Oxaloacetate | cytosol | 2.3.3.1, 2.3.3.3, 4.1.3.7 | ERR2230080.contigs.RAST.CDS.2788 | -
PPCKr: phosphoenolpyruvate carboxykinase | ATP + Oxaloacetate <-> ADP + Carbon dioxide + Phosphoenolpyruvate | cytosol | 4.1.1.49 | ERR2230080.contigs.RAST.CDS.348 | -
FRD2: fumarate reductase | Fumarate + Menaquinol 8 -> Menaquinone 8 + Succinate | cytosol | 1.3.99.1 | unknown genes and ERR2230080.contigs.RAST.CDS.2655 and unknown genes | -
SUCD1: succinate dehydrogenase | Flavin adenine dinucleotide oxidized + Succinate <-> Flavin adenine dinucleotide reduced + Fumarate | cytosol | 1.3.5.2 | ERR2230080.contigs.RAST.CDS.2655 | -
FRD3: fumarate reductase | 2-Demethylmenaquinol 8 + Fumarate -> 2-Demethylmenaquinone 8 + Succinate | cytosol | 1.3.99.1 | unknown genes and ERR2230080.contigs.RAST.CDS.2655 and unknown genes | -
SUCDi: succinate dehydrogenase (irreversible) | Ubiquinone-8 + Succinate -> Fumarate + Ubiquinol-8 | cytosol | 1.3.5.2 | unknown genes and ERR2230080.contigs.RAST.CDS.2655 and unknown gene | -
FRD7: fumarate reductase | Fumarate + Ubiquinol-8 -> Ubiquinone-8 + Succinate | cytosol | 1.3.99.1 | - | -
FUM: Fumarase | Fumarate + Water <-> L-malate | cytosol | 4.2.1.2 | ERR2230080.contigs.RAST.CDS.1877 or ERR2230080.contigs.RAST.CDS.1878 | -

Genes: ERR2230080.contigs.RAST.CDS.1959, ERR2230080.contigs.RAST.CDS.2655, ERR2230080.contigs.RAST.CDS.1877, ERR2230080.contigs.RAST.CDS.1878, ERR2230080.contigs.RAST.CDS.1958, ERR2230080.contigs.RAST.CDS.2788, ERR2230080.contigs.RAST.CDS.348